Dioxin degradation in Campylobacter jejuni (strain RM1221)
Subsystem of Path2Models BMID000000141950, a genome-scale metabolic model of Campylobacter jejuni (strain RM1221). It holds 2 reactions and 1 gene.
The model assigns no subsystems; reactions are grouped by the KEGG pathway of their KEGG reaction, so a group may be only a fragment of its pathway. Arrows are two-way because the pipeline did not curate directions.

reaction | equation | compartment | EC | gene rule | PMID
MNXR353_i: acetaldehyde:NAD+ oxidoreductase (CoA-acetylating) | H(+) + NADH(2-) + acetyl-CoA(4-) <=> CoA + acetaldehyde + NAD(+) | intracellular | 1.2.1.10 | - | -
MNXR59574_i: R03966 | (3E)-2-oxohex-3-enedioate <=> (3E)-2-oxohex-3-enedioate | intracellular | 5.3.2.-, 5.3.2.6 | CJE0319 | -